metacyc:D-galacturonate degradation I in Escherichia coli K-12
Subsystem of Escherichia coli str. K-12 substr. MG1655 merged with RP_model_1_1 (brsynth/rptools), a genome-scale metabolic model of Escherichia coli K-12. It holds 4 reactions and 4 genes.
The model file names no subsystems; reactions are grouped by the subsystem or pathway that their identifiers have in BiGG, VMH, KEGG or MetaCyc, so a group may be only a fragment of its pathway.

1. R1EC5313D, EC 1.1.1.58
   H(+) + NADH + D-tagaturonate <-> D-altronate + NAD(+)  (cytoplasm)
   Genes: UXAB_ECOLI

2. R589521F9, EC 4.2.1.7
   D-altronate -> H2O + 2-dehydro-3-deoxy-D-gluconate  (cytoplasm)
   Genes: UXAA_ECOLI

3. R7358338A, EC 2.7.1.178, 2.7.1.45
   ATP + 2-dehydro-3-deoxy-D-gluconate -> H(+) + 2-dehydro-3-deoxy-6-phospho-D-gluconate + ADP  (cytoplasm)
   Genes: KDGK_ECOLI

4. R6BE75EA, EC 4.1.2.14, 4.1.2.55
   2-dehydro-3-deoxy-6-phospho-D-gluconate -> pyruvate + D-glyceraldehyde 3-phosphate  (cytoplasm)
   Genes: ALKH_ECOLI

Genes: UXAB_ECOLI, UXAA_ECOLI, ALKH_ECOLI, KDGK_ECOLI